Peptidoglycan biosynthesis in Bifidobacterium ruminantium
Subsystem of 78346.15 (emmamglass/ProbioticsAndWomensHealth), a genome-scale metabolic model of Bifidobacterium ruminantium. It holds 6 reactions and 8 genes.
The model file names no subsystems; reactions are grouped by the subsystem or pathway that their identifiers have in BiGG, VMH, KEGG or MetaCyc, so a group may be only a fragment of its pathway.
Gene identifiers with a prefix, such as adi:B5T_03820, appear to be sequence matches in KEGG and can belong to other species.

1. Undecaprenyl-diphosphate phosphohydrolase (rxn03901_c), EC 3.6.1.27
   Bactoprenyl diphosphate + H2O -> Undecaprenylphosphate + Phosphate + 2 H+  (cytosol)
   Genes: adi:B5T_03820 or bad:BAD_0825 or avc:NCTC10951_01946

2. Udpmurac(Oyl-L-Ala-D-Gamma-Glu-L-Lys-D-Ala-D-Ala):Undecaprenyl-Phosphate Phospho-N-Acetylmuramoyl-Pentapeptide-Transferase (rxn03903_c), EC 2.7.8.13
   UDPMurAc(oyl-L-Ala-D-gamma-Glu-L-Lys-D-Ala-D-Ala) + Undecaprenylphosphate <-> MurAc(oyl-L-Ala-D-gamma-Glu-L-Lys-D-Ala-D-Ala)-diphospho- undecaprenol + UMP  (cytosol)
   Genes: bad:BAD_1104

3. Udp-N-Acetylmuramoyl-L-Alanyl-Gamma-D-Glutamyl-Meso-2,6-Diaminopimeloyl-D-Alanyl-D-Alanine:Undecaprenyl-Phosphate Phospho-N-Acetylmuramoyl-Pentapeptide-Transferase (rxn03904_c), EC 2.7.8.13
   UDP-N-acetylmuramoyl-L-alanyl-D-glutamyl-6-carboxy-L-lysyl-D-alanyl- D-alanine + Undecaprenylphosphate <-> Undecaprenyl-diphospho-N-acetylmuramoyl-L-alanyl-D-glutamyl-meso-2-6-diaminopimeloyl-D-alanyl-D-alanine + UMP  (cytosol)
   Genes: bad:BAD_1104

4. Udp-N-Acetyl-D-Glucosamine:Undecaprenyl-Diphospho-N-Acetylmuramoyl-L-Alanyl-Gamma-D-Glutamyl-Meso-2,6-Diaminopimeloyl-D-Alanyl-D-Alanine 4-Beta-N-Acetylglucosaminlytransferase (rxn03408_c), EC 2.4.1.227
   Undecaprenyl-diphospho-N-acetylmuramoyl-L-alanyl-D-glutamyl-meso-2-6-diaminopimeloyl-D-alanyl-D-alanine + UDP-N-acetylglucosamine <-> Undecaprenyl-diphospho-N-acetylmuramoyl--N-acetylglucosamine-L-ala-D-glu-meso-2-6-diaminopimeloyl-D-ala-D-ala + UDP  (cytosol)
   Genes: bad:BAD_1101 or lxy:O159_16300

5. Udp-N-Acetyl-D-Glucosamine:N-Acetyl-Alpha-D-Muramyl(Oyl-L-Ala-Gamma-D-Glu-L-Lys-D-Ala-D-Ala)-Diphosphoundecaprenol 4-Beta-N-Acetylglucosaminlytransferase (rxn03933_c), EC 2.4.1.227
   UDP-N-acetylglucosamine + MurAc(oyl-L-Ala-D-gamma-Glu-L-Lys-D-Ala-D-Ala)-diphospho- undecaprenol <-> Undecaprenyl-diphospho-N-acetylmuramoyl-(N-acetylglucosamine)-L-alanyl-gamma-D-glutamyl-L-lysyl-D-alanyl-D-alanine + UDP  (cytosol)
   Genes: bad:BAD_1101 or lxy:O159_16300

6. Udp-N-Acetylmuramoyl-L-Alanyl-D-Glutamyl-L-Lysine:Alanyl-D-Alanine Ligase (Adp-Forming) (rxn03140_c), EC 6.3.2.10
   UDP-N-acetylmuramoyl-L-alanyl-D-glutamyl-L-lysine + ATP + Ala-Ala <-> UDP-N-acetylmuramoyl-L-alanyl-D-glutamyl-L-lysyl-D-alanyl-D-alanine + ADP + Phosphate + H+  (cytosol)
   Genes: bado:BBMN23_1249 or thu:AC731_011185

Genes: adi:B5T_03820, bad:BAD_0825, avc:NCTC10951_01946, bad:BAD_1104, bado:BBMN23_1249, thu:AC731_011185, bad:BAD_1101, lxy:O159_16300